Reactions with no subsystem in an organism or community that the file does not name (part 94 of 174)
Subsystem of irreversible_cochliobolus_maize_leaf_community (niazchebuet/mazie_CH), a genome-scale metabolic model of an organism or community that the file does not name. It holds 3767 reactions and 3447 genes.

2169. (rev) (MR00783[c]_REV)
   Cpd1G-1354 + Orthophosphate -> Cpd1G-774 + H2O  (cytosol)
   Genes: GRMZM2G178546 or GRMZM2G416836 or GRMZM2G178546 or GRMZM2G019898 or GRMZM2G178546 or GRMZM2G019183 or GRMZM2G178546 or ra3 or GRMZM2G178546 or GRMZM5G873594 or GRMZM2G178546 or GRMZM2G112830 or GRMZM2G178546 or GRMZM2G366659 or GRMZM2G178546 or GRMZM2G312521 or GRMZM2G178546 or GRMZM5G836674 or GRMZM2G178546 or GRMZM2G430607 or GRMZM2G178546 or GRMZM2G527891 or GRMZM2G178546 or GRMZM2G099860 or GRMZM2G178546 or GRMZM2G008226 or GRMZM2G416836 or GRMZM2G019898 or GRMZM2G416836 or GRMZM2G019183 or GRMZM2G416836 or ra3 or GRMZM2G416836 or GRMZM5G873594 or GRMZM2G416836 or GRMZM2G112830 or GRMZM2G416836 or GRMZM2G366659 or GRMZM2G416836 or GRMZM2G312521 or GRMZM2G416836 or GRMZM5G836674 or GRMZM2G416836 or GRMZM2G430607 or GRMZM2G416836 or GRMZM2G527891 or GRMZM2G416836 or GRMZM2G099860 or GRMZM2G416836 or GRMZM2G008226 or GRMZM2G019898 or GRMZM2G019183 or GRMZM2G019898 or ra3 or GRMZM2G019898 or GRMZM5G873594 or GRMZM2G019898 or GRMZM2G112830 or GRMZM2G019898 or GRMZM2G366659 or GRMZM2G019898 or GRMZM2G312521 or GRMZM2G019898 or GRMZM5G836674 or GRMZM2G019898 or GRMZM2G430607 or GRMZM2G019898 or GRMZM2G527891 or GRMZM2G019898 or GRMZM2G099860 or GRMZM2G019898 or GRMZM2G008226 or GRMZM2G019183 or ra3 or GRMZM2G019183 or GRMZM5G873594 or GRMZM2G019183 or GRMZM2G112830 or GRMZM2G019183 or GRMZM2G366659 or GRMZM2G019183 or GRMZM2G312521 or GRMZM2G019183 or GRMZM5G836674 or GRMZM2G019183 or GRMZM2G430607 or GRMZM2G019183 or GRMZM2G527891 or GRMZM2G019183 or GRMZM2G099860 or GRMZM2G019183 or GRMZM2G008226 or ra3 or GRMZM5G873594 or ra3 or GRMZM2G112830 or ra3 or GRMZM2G366659 or ra3 or GRMZM2G312521 or ra3 or GRMZM5G836674 or ra3 or GRMZM2G430607 or ra3 or GRMZM2G527891 or ra3 or GRMZM2G099860 or ra3 or GRMZM2G008226 or GRMZM5G873594 or GRMZM2G112830 or GRMZM5G873594 or GRMZM2G366659 or GRMZM5G873594 or GRMZM2G312521 or GRMZM5G873594 or GRMZM5G836674 or GRMZM5G873594 or GRMZM2G430607 or GRMZM5G873594 or GRMZM2G527891 or GRMZM5G873594 or GRMZM2G099860 or GRMZM5G873594 or GRMZM2G008226 or GRMZM2G112830 or GRMZM2G366659 or GRMZM2G112830 or GRMZM2G312521 or GRMZM2G112830 or GRMZM5G836674 or GRMZM2G112830 or GRMZM2G430607 or GRMZM2G112830 or GRMZM2G527891 or GRMZM2G112830 or GRMZM2G099860 or GRMZM2G112830 or GRMZM2G008226 or GRMZM2G366659 or GRMZM2G312521 or GRMZM2G366659 or GRMZM5G836674 or GRMZM2G366659 or GRMZM2G430607 or GRMZM2G366659 or GRMZM2G527891 or GRMZM2G366659 or GRMZM2G099860 or GRMZM2G366659 or GRMZM2G008226 or GRMZM2G312521 or GRMZM5G836674 or GRMZM2G312521 or GRMZM2G430607 or GRMZM2G312521 or GRMZM2G527891 or GRMZM2G312521 or GRMZM2G099860 or GRMZM2G312521 or GRMZM2G008226 or GRMZM5G836674 or GRMZM2G430607 or GRMZM5G836674 or GRMZM2G527891 or GRMZM5G836674 or GRMZM2G099860 or GRMZM5G836674 or GRMZM2G008226 or GRMZM2G430607 or GRMZM2G527891 or GRMZM2G430607 or GRMZM2G099860 or GRMZM2G430607 or GRMZM2G008226 or GRMZM2G527891 or GRMZM2G099860 or GRMZM2G527891 or GRMZM2G008226 or GRMZM2G099860 or GRMZM2G008226

2170. (fwd) (MR00783[c]_FWD)
   Cpd1G-774 + H2O -> Cpd1G-1354 + Orthophosphate  (cytosol)
   Genes: GRMZM2G178546 or GRMZM2G416836 or GRMZM2G178546 or GRMZM2G019898 or GRMZM2G178546 or GRMZM2G019183 or GRMZM2G178546 or ra3 or GRMZM2G178546 or GRMZM5G873594 or GRMZM2G178546 or GRMZM2G112830 or GRMZM2G178546 or GRMZM2G366659 or GRMZM2G178546 or GRMZM2G312521 or GRMZM2G178546 or GRMZM5G836674 or GRMZM2G178546 or GRMZM2G430607 or GRMZM2G178546 or GRMZM2G527891 or GRMZM2G178546 or GRMZM2G099860 or GRMZM2G178546 or GRMZM2G008226 or GRMZM2G416836 or GRMZM2G019898 or GRMZM2G416836 or GRMZM2G019183 or GRMZM2G416836 or ra3 or GRMZM2G416836 or GRMZM5G873594 or GRMZM2G416836 or GRMZM2G112830 or GRMZM2G416836 or GRMZM2G366659 or GRMZM2G416836 or GRMZM2G312521 or GRMZM2G416836 or GRMZM5G836674 or GRMZM2G416836 or GRMZM2G430607 or GRMZM2G416836 or GRMZM2G527891 or GRMZM2G416836 or GRMZM2G099860 or GRMZM2G416836 or GRMZM2G008226 or GRMZM2G019898 or GRMZM2G019183 or GRMZM2G019898 or ra3 or GRMZM2G019898 or GRMZM5G873594 or GRMZM2G019898 or GRMZM2G112830 or GRMZM2G019898 or GRMZM2G366659 or GRMZM2G019898 or GRMZM2G312521 or GRMZM2G019898 or GRMZM5G836674 or GRMZM2G019898 or GRMZM2G430607 or GRMZM2G019898 or GRMZM2G527891 or GRMZM2G019898 or GRMZM2G099860 or GRMZM2G019898 or GRMZM2G008226 or GRMZM2G019183 or ra3 or GRMZM2G019183 or GRMZM5G873594 or GRMZM2G019183 or GRMZM2G112830 or GRMZM2G019183 or GRMZM2G366659 or GRMZM2G019183 or GRMZM2G312521 or GRMZM2G019183 or GRMZM5G836674 or GRMZM2G019183 or GRMZM2G430607 or GRMZM2G019183 or GRMZM2G527891 or GRMZM2G019183 or GRMZM2G099860 or GRMZM2G019183 or GRMZM2G008226 or ra3 or GRMZM5G873594 or ra3 or GRMZM2G112830 or ra3 or GRMZM2G366659 or ra3 or GRMZM2G312521 or ra3 or GRMZM5G836674 or ra3 or GRMZM2G430607 or ra3 or GRMZM2G527891 or ra3 or GRMZM2G099860 or ra3 or GRMZM2G008226 or GRMZM5G873594 or GRMZM2G112830 or GRMZM5G873594 or GRMZM2G366659 or GRMZM5G873594 or GRMZM2G312521 or GRMZM5G873594 or GRMZM5G836674 or GRMZM5G873594 or GRMZM2G430607 or GRMZM5G873594 or GRMZM2G527891 or GRMZM5G873594 or GRMZM2G099860 or GRMZM5G873594 or GRMZM2G008226 or GRMZM2G112830 or GRMZM2G366659 or GRMZM2G112830 or GRMZM2G312521 or GRMZM2G112830 or GRMZM5G836674 or GRMZM2G112830 or GRMZM2G430607 or GRMZM2G112830 or GRMZM2G527891 or GRMZM2G112830 or GRMZM2G099860 or GRMZM2G112830 or GRMZM2G008226 or GRMZM2G366659 or GRMZM2G312521 or GRMZM2G366659 or GRMZM5G836674 or GRMZM2G366659 or GRMZM2G430607 or GRMZM2G366659 or GRMZM2G527891 or GRMZM2G366659 or GRMZM2G099860 or GRMZM2G366659 or GRMZM2G008226 or GRMZM2G312521 or GRMZM5G836674 or GRMZM2G312521 or GRMZM2G430607 or GRMZM2G312521 or GRMZM2G527891 or GRMZM2G312521 or GRMZM2G099860 or GRMZM2G312521 or GRMZM2G008226 or GRMZM5G836674 or GRMZM2G430607 or GRMZM5G836674 or GRMZM2G527891 or GRMZM5G836674 or GRMZM2G099860 or GRMZM5G836674 or GRMZM2G008226 or GRMZM2G430607 or GRMZM2G527891 or GRMZM2G430607 or GRMZM2G099860 or GRMZM2G430607 or GRMZM2G008226 or GRMZM2G527891 or GRMZM2G099860 or GRMZM2G527891 or GRMZM2G008226 or GRMZM2G099860 or GRMZM2G008226

2171. (fwd) (MR00790[c]_FWD)
   Cpd1G-1354 + Cpd1G-1530 -> Cpd1G-1535 + Alpha,Alpha-Trehalose  (cytosol)

2172. (rev) (MR00840[c]_REV)
   Cpd1G-774 + Cpd1G-69 -> Cpd1G-108 + Alpha,Alpha'-Trehalose 6-Phosphate  (cytosol)

2173. (fwd) (MR00836[c]_FWD)
   Alpha,Alpha'-Trehalose 6-Phosphate + Cpd1G-83 -> Cpd1G-69 + Cpd1G-768  (cytosol)

2174. (rev) (MR00836[c]_REV)
   Cpd1G-69 + Cpd1G-768 -> Alpha,Alpha'-Trehalose 6-Phosphate + Cpd1G-83  (cytosol)

2175. (fwd) (MR00837[c]_FWD)
   Cpd1G-105 + Alpha,Alpha'-Trehalose 6-Phosphate -> Cpd1G-771 + Cpd1G-69  (cytosol)

2176. (rev) (MR00837[c]_REV)
   Cpd1G-771 + Cpd1G-69 -> Cpd1G-105 + Alpha,Alpha'-Trehalose 6-Phosphate  (cytosol)

2177. (fwd) (MR00838[c]_FWD)
   Cpd1G-106 + Alpha,Alpha'-Trehalose 6-Phosphate -> Cpd1G-772 + Cpd1G-69  (cytosol)

2178. (rev) (MR00838[c]_REV)
   Cpd1G-772 + Cpd1G-69 -> Cpd1G-106 + Alpha,Alpha'-Trehalose 6-Phosphate  (cytosol)

2179. (fwd) (MR00839[c]_FWD)
   Cpd1G-107 + Alpha,Alpha'-Trehalose 6-Phosphate -> Cpd1G-773 + Cpd1G-69  (cytosol)

2180. (rev) (MR00839[c]_REV)
   Cpd1G-773 + Cpd1G-69 -> Cpd1G-107 + Alpha,Alpha'-Trehalose 6-Phosphate  (cytosol)

2181. (fwd) (MR00840[c]_FWD)
   Cpd1G-108 + Alpha,Alpha'-Trehalose 6-Phosphate -> Cpd1G-774 + Cpd1G-69  (cytosol)

2182. (rev) (MR01037[c]_REV)
   maltodextrin -> 6-Alpha-D--1-4-Alpha-D-Glucano--Glucan  (cytosol)
   Genes: su1

2183. UDP-N-acetyl-D-glucosamine glycoprotein (N-acetyl-D-glucosamine to alpha-D-mannosyl-1,6-(R1)-beta-D-mannosyl-R2) beta-1,2-N-acetyl-D-glucosaminyltransferase (fwd) (R04653[c]_FWD)
   UDP-N-Acetyl-Alpha-D-Glucosamine + Alpha-D-Mannosyl-1,6-(N-Acetyl-Beta-D-Glucosaminyl-1,2-Alpha-D-Mannosyl-1,3)-Beta-D-Mannosyl-R -> Acetyl-Glucosaminyl-Etcetera-Mannosyl-R + UDP  (cytosol)
   Genes: GRMZM2G084515

2184. UDP-N-acetyl-D-glucosamine glycoprotein (N-acetyl-D-glucosamine to alpha-D-mannosyl-1,6-(R1)-beta-D-mannosyl-R2) beta-1,2-N-acetyl-D-glucosaminyltransferase (rev) (R04653[c]_REV)
   Acetyl-Glucosaminyl-Etcetera-Mannosyl-R + UDP -> UDP-N-Acetyl-Alpha-D-Glucosamine + Alpha-D-Mannosyl-1,6-(N-Acetyl-Beta-D-Glucosaminyl-1,2-Alpha-D-Mannosyl-1,3)-Beta-D-Mannosyl-R  (cytosol)
   Genes: GRMZM2G084515

2185. (fwd) (MR00029[c]_FWD)
   UDP-N-Acetyl-Alpha-D-Glucosamine + Alpha-D-Mannosyl-1,3-(R1)-Beta-D-Mannosyl-R2 -> UDP + N-Acetyl-Beta-D-Glucosaminyl-1,2-Alpha-D-Mannosyl-1,3-(R1)-Beta-D-Mannosyl-R2 + H+  (cytosol)
   Genes: GRMZM2G426275

2186. (rev) (MR00029[c]_REV)
   UDP + N-Acetyl-Beta-D-Glucosaminyl-1,2-Alpha-D-Mannosyl-1,3-(R1)-Beta-D-Mannosyl-R2 + H+ -> UDP-N-Acetyl-Alpha-D-Glucosamine + Alpha-D-Mannosyl-1,3-(R1)-Beta-D-Mannosyl-R2  (cytosol)
   Genes: GRMZM2G426275

2187. (fwd) (MR00033[c]_FWD)
   6-A-D-Mannosyl-B-D-Mannosyl-R + UDP-N-Acetyl-Alpha-D-Glucosamine -> Nac-Glc-Man-Man-R + UDP  (cytosol)
   Genes: GRMZM2G084515

2188. (rev) (MR00033[c]_REV)
   Nac-Glc-Man-Man-R + UDP -> 6-A-D-Mannosyl-B-D-Mannosyl-R + UDP-N-Acetyl-Alpha-D-Glucosamine  (cytosol)
   Genes: GRMZM2G084515

2189. (fwd) (MR00035[c]_FWD)
   L-1-Phosphatidyl-Inositols + UDP-N-Acetyl-Alpha-D-Glucosamine -> N-Acetyl-D-Glucosaminylphosphatidylinositol + UDP  (cytosol)
   Genes: GRMZM2G017416 or GRMZM2G070898 or GRMZM2G017416 or GRMZM2G162670 or GRMZM2G070898 or GRMZM2G162670

2190. (rev) (MR00035[c]_REV)
   N-Acetyl-D-Glucosaminylphosphatidylinositol + UDP -> L-1-Phosphatidyl-Inositols + UDP-N-Acetyl-Alpha-D-Glucosamine  (cytosol)
   Genes: GRMZM2G017416 or GRMZM2G070898 or GRMZM2G017416 or GRMZM2G162670 or GRMZM2G070898 or GRMZM2G162670

2191. (fwd) (MR00037[c]_FWD)
   UDP-N-Acetyl-Alpha-D-Glucosamine + Glca-Gal-Gal-Xyl-Proteins -> Alpha-N-Acetyl-D-Glucosaminyl-(1-4)-Beta-D-Glucuronosyl-(1-3)-Beta-D-Galactosyl-(1-3)-Beta-D-Galactosyl-(1-4)-Beta-D-Xylosylproteoglycan + H+ + UDP  (cytosol)
   Genes: GRMZM2G150323 or GRMZM2G161293 or GRMZM2G150323 or GRMZM2G060061 or GRMZM2G150323 or AC208327.4_FGP006 or GRMZM2G150323 or GRMZM2G111428 or GRMZM2G150323 or GRMZM2G062453 or GRMZM2G150323 or GRMZM2G043310 or GRMZM2G150323 or GRMZM2G055313 or GRMZM2G150323 or GRMZM2G018869 or GRMZM2G150323 or GRMZM2G063761 or GRMZM2G150323 or GRMZM2G178571 or GRMZM2G150323 or GRMZM2G423476 or GRMZM2G150323 or GRMZM2G038898 or GRMZM2G150323 or GRMZM2G063133 or GRMZM2G161293 or GRMZM2G060061 or GRMZM2G161293 or AC208327.4_FGP006 or GRMZM2G161293 or GRMZM2G111428 or GRMZM2G161293 or GRMZM2G062453 or GRMZM2G161293 or GRMZM2G043310 or GRMZM2G161293 or GRMZM2G055313 or GRMZM2G161293 or GRMZM2G018869 or GRMZM2G161293 or GRMZM2G063761 or GRMZM2G161293 or GRMZM2G178571 or GRMZM2G161293 or GRMZM2G423476 or GRMZM2G161293 or GRMZM2G038898 or GRMZM2G161293 or GRMZM2G063133 or GRMZM2G060061 or AC208327.4_FGP006 or GRMZM2G060061 or GRMZM2G111428 or GRMZM2G060061 or GRMZM2G062453 or GRMZM2G060061 or GRMZM2G043310 or GRMZM2G060061 or GRMZM2G055313 or GRMZM2G060061 or GRMZM2G018869 or GRMZM2G060061 or GRMZM2G063761 or GRMZM2G060061 or GRMZM2G178571 or GRMZM2G060061 or GRMZM2G423476 or GRMZM2G060061 or GRMZM2G038898 or GRMZM2G060061 or GRMZM2G063133 or AC208327.4_FGP006 or GRMZM2G111428 or AC208327.4_FGP006 or GRMZM2G062453 or AC208327.4_FGP006 or GRMZM2G043310 or AC208327.4_FGP006 or GRMZM2G055313 or AC208327.4_FGP006 or GRMZM2G018869 or AC208327.4_FGP006 or GRMZM2G063761 or AC208327.4_FGP006 or GRMZM2G178571 or AC208327.4_FGP006 or GRMZM2G423476 or AC208327.4_FGP006 or GRMZM2G038898 or AC208327.4_FGP006 or GRMZM2G063133 or GRMZM2G111428 or GRMZM2G062453 or GRMZM2G111428 or GRMZM2G043310 or GRMZM2G111428 or GRMZM2G055313 or GRMZM2G111428 or GRMZM2G018869 or GRMZM2G111428 or GRMZM2G063761 or GRMZM2G111428 or GRMZM2G178571 or GRMZM2G111428 or GRMZM2G423476 or GRMZM2G111428 or GRMZM2G038898 or GRMZM2G111428 or GRMZM2G063133 or GRMZM2G062453 or GRMZM2G043310 or GRMZM2G062453 or GRMZM2G055313 or GRMZM2G062453 or GRMZM2G018869 or GRMZM2G062453 or GRMZM2G063761 or GRMZM2G062453 or GRMZM2G178571 or GRMZM2G062453 or GRMZM2G423476 or GRMZM2G062453 or GRMZM2G038898 or GRMZM2G062453 or GRMZM2G063133 or GRMZM2G043310 or GRMZM2G055313 or GRMZM2G043310 or GRMZM2G018869 or GRMZM2G043310 or GRMZM2G063761 or GRMZM2G043310 or GRMZM2G178571 or GRMZM2G043310 or GRMZM2G423476 or GRMZM2G043310 or GRMZM2G038898 or GRMZM2G043310 or GRMZM2G063133 or GRMZM2G055313 or GRMZM2G018869 or GRMZM2G055313 or GRMZM2G063761 or GRMZM2G055313 or GRMZM2G178571 or GRMZM2G055313 or GRMZM2G423476 or GRMZM2G055313 or GRMZM2G038898 or GRMZM2G055313 or GRMZM2G063133 or GRMZM2G018869 or GRMZM2G063761 or GRMZM2G018869 or GRMZM2G178571 or GRMZM2G018869 or GRMZM2G423476 or GRMZM2G018869 or GRMZM2G038898 or GRMZM2G018869 or GRMZM2G063133 or GRMZM2G063761 or GRMZM2G178571 or GRMZM2G063761 or GRMZM2G423476 or GRMZM2G063761 or GRMZM2G038898 or GRMZM2G063761 or GRMZM2G063133 or GRMZM2G178571 or GRMZM2G423476 or GRMZM2G178571 or GRMZM2G038898 or GRMZM2G178571 or GRMZM2G063133 or GRMZM2G423476 or GRMZM2G038898 or GRMZM2G423476 or GRMZM2G063133 or GRMZM2G038898 or GRMZM2G063133

2192. (rev) (MR00037[c]_REV)
   Alpha-N-Acetyl-D-Glucosaminyl-(1-4)-Beta-D-Glucuronosyl-(1-3)-Beta-D-Galactosyl-(1-3)-Beta-D-Galactosyl-(1-4)-Beta-D-Xylosylproteoglycan + H+ + UDP -> UDP-N-Acetyl-Alpha-D-Glucosamine + Glca-Gal-Gal-Xyl-Proteins  (cytosol)
   Genes: GRMZM2G150323 or GRMZM2G161293 or GRMZM2G150323 or GRMZM2G060061 or GRMZM2G150323 or AC208327.4_FGP006 or GRMZM2G150323 or GRMZM2G111428 or GRMZM2G150323 or GRMZM2G062453 or GRMZM2G150323 or GRMZM2G043310 or GRMZM2G150323 or GRMZM2G055313 or GRMZM2G150323 or GRMZM2G018869 or GRMZM2G150323 or GRMZM2G063761 or GRMZM2G150323 or GRMZM2G178571 or GRMZM2G150323 or GRMZM2G423476 or GRMZM2G150323 or GRMZM2G038898 or GRMZM2G150323 or GRMZM2G063133 or GRMZM2G161293 or GRMZM2G060061 or GRMZM2G161293 or AC208327.4_FGP006 or GRMZM2G161293 or GRMZM2G111428 or GRMZM2G161293 or GRMZM2G062453 or GRMZM2G161293 or GRMZM2G043310 or GRMZM2G161293 or GRMZM2G055313 or GRMZM2G161293 or GRMZM2G018869 or GRMZM2G161293 or GRMZM2G063761 or GRMZM2G161293 or GRMZM2G178571 or GRMZM2G161293 or GRMZM2G423476 or GRMZM2G161293 or GRMZM2G038898 or GRMZM2G161293 or GRMZM2G063133 or GRMZM2G060061 or AC208327.4_FGP006 or GRMZM2G060061 or GRMZM2G111428 or GRMZM2G060061 or GRMZM2G062453 or GRMZM2G060061 or GRMZM2G043310 or GRMZM2G060061 or GRMZM2G055313 or GRMZM2G060061 or GRMZM2G018869 or GRMZM2G060061 or GRMZM2G063761 or GRMZM2G060061 or GRMZM2G178571 or GRMZM2G060061 or GRMZM2G423476 or GRMZM2G060061 or GRMZM2G038898 or GRMZM2G060061 or GRMZM2G063133 or AC208327.4_FGP006 or GRMZM2G111428 or AC208327.4_FGP006 or GRMZM2G062453 or AC208327.4_FGP006 or GRMZM2G043310 or AC208327.4_FGP006 or GRMZM2G055313 or AC208327.4_FGP006 or GRMZM2G018869 or AC208327.4_FGP006 or GRMZM2G063761 or AC208327.4_FGP006 or GRMZM2G178571 or AC208327.4_FGP006 or GRMZM2G423476 or AC208327.4_FGP006 or GRMZM2G038898 or AC208327.4_FGP006 or GRMZM2G063133 or GRMZM2G111428 or GRMZM2G062453 or GRMZM2G111428 or GRMZM2G043310 or GRMZM2G111428 or GRMZM2G055313 or GRMZM2G111428 or GRMZM2G018869 or GRMZM2G111428 or GRMZM2G063761 or GRMZM2G111428 or GRMZM2G178571 or GRMZM2G111428 or GRMZM2G423476 or GRMZM2G111428 or GRMZM2G038898 or GRMZM2G111428 or GRMZM2G063133 or GRMZM2G062453 or GRMZM2G043310 or GRMZM2G062453 or GRMZM2G055313 or GRMZM2G062453 or GRMZM2G018869 or GRMZM2G062453 or GRMZM2G063761 or GRMZM2G062453 or GRMZM2G178571 or GRMZM2G062453 or GRMZM2G423476 or GRMZM2G062453 or GRMZM2G038898 or GRMZM2G062453 or GRMZM2G063133 or GRMZM2G043310 or GRMZM2G055313 or GRMZM2G043310 or GRMZM2G018869 or GRMZM2G043310 or GRMZM2G063761 or GRMZM2G043310 or GRMZM2G178571 or GRMZM2G043310 or GRMZM2G423476 or GRMZM2G043310 or GRMZM2G038898 or GRMZM2G043310 or GRMZM2G063133 or GRMZM2G055313 or GRMZM2G018869 or GRMZM2G055313 or GRMZM2G063761 or GRMZM2G055313 or GRMZM2G178571 or GRMZM2G055313 or GRMZM2G423476 or GRMZM2G055313 or GRMZM2G038898 or GRMZM2G055313 or GRMZM2G063133 or GRMZM2G018869 or GRMZM2G063761 or GRMZM2G018869 or GRMZM2G178571 or GRMZM2G018869 or GRMZM2G423476 or GRMZM2G018869 or GRMZM2G038898 or GRMZM2G018869 or GRMZM2G063133 or GRMZM2G063761 or GRMZM2G178571 or GRMZM2G063761 or GRMZM2G423476 or GRMZM2G063761 or GRMZM2G038898 or GRMZM2G063761 or GRMZM2G063133 or GRMZM2G178571 or GRMZM2G423476 or GRMZM2G178571 or GRMZM2G038898 or GRMZM2G178571 or GRMZM2G063133 or GRMZM2G423476 or GRMZM2G038898 or GRMZM2G423476 or GRMZM2G063133 or GRMZM2G038898 or GRMZM2G063133

2193. (fwd) (MR00551[c]_FWD)
   Di-N-Acetyl-Beta-D-Glucosaminyl + UDP-N-Acetyl-Alpha-D-Glucosamine -> Tri-N-Acetyl-Beta-D-Glucosaminyl + UDP  (cytosol)
   Genes: GRMZM2G079682 or GRMZM2G104118 or GRMZM2G079682 or GRMZM2G045435 or GRMZM2G079682 or GRMZM2G062488 or GRMZM2G104118 or GRMZM2G045435 or GRMZM2G104118 or GRMZM2G062488 or GRMZM2G045435 or GRMZM2G062488

2194. (rev) (MR00551[c]_REV)
   Tri-N-Acetyl-Beta-D-Glucosaminyl + UDP -> Di-N-Acetyl-Beta-D-Glucosaminyl + UDP-N-Acetyl-Alpha-D-Glucosamine  (cytosol)
   Genes: GRMZM2G079682 or GRMZM2G104118 or GRMZM2G079682 or GRMZM2G045435 or GRMZM2G079682 or GRMZM2G062488 or GRMZM2G104118 or GRMZM2G045435 or GRMZM2G104118 or GRMZM2G062488 or GRMZM2G045435 or GRMZM2G062488

2195. UDP-N-acetyl-D-glucosamine beta-D-mannosyl-glycoprotein 4-beta-N-acetyl-D-glucosaminyltransferase (fwd) (R07259[c]_FWD)
   B-D-Mannosyl-R + UDP-N-Acetyl-Alpha-D-Glucosamine -> 4-(N-Acetyl-Beta-D-Glucosaminyl)-Beta-D-Mannosyl-R + UDP  (cytosol)
   Genes: GRMZM2G079682 or GRMZM2G104118 or GRMZM2G079682 or GRMZM2G045435 or GRMZM2G079682 or GRMZM2G062488 or GRMZM2G104118 or GRMZM2G045435 or GRMZM2G104118 or GRMZM2G062488 or GRMZM2G045435 or GRMZM2G062488

2196. UDP-N-acetyl-D-glucosamine beta-D-mannosyl-glycoprotein 4-beta-N-acetyl-D-glucosaminyltransferase (rev) (R07259[c]_REV)
   4-(N-Acetyl-Beta-D-Glucosaminyl)-Beta-D-Mannosyl-R + UDP -> B-D-Mannosyl-R + UDP-N-Acetyl-Alpha-D-Glucosamine  (cytosol)
   Genes: GRMZM2G079682 or GRMZM2G104118 or GRMZM2G079682 or GRMZM2G045435 or GRMZM2G079682 or GRMZM2G062488 or GRMZM2G104118 or GRMZM2G045435 or GRMZM2G104118 or GRMZM2G062488 or GRMZM2G045435 or GRMZM2G062488

2197. (rev) (MR00031[c]_REV)
   Glca-Gal-Gal-Xyl-Proteins + UDP -> Gal-Gal-Xyl-Proteins + UDP-Glucuronate  (cytosol)
   Genes: GRMZM2G068350 or GRMZM2G118959 or GRMZM2G068350 or GRMZM2G356579 or GRMZM2G068350 or GRMZM2G179504 or GRMZM2G068350 or GRMZM2G103628 or GRMZM2G068350 or GRMZM2G012874 or GRMZM2G068350 or GRMZM2G150302 or GRMZM2G068350 or GRMZM2G150264 or GRMZM2G068350 or GRMZM2G113655 or GRMZM2G068350 or GRMZM2G040630 or GRMZM2G068350 or GRMZM2G037469 or GRMZM2G068350 or GRMZM2G160585 or GRMZM2G068350 or GRMZM2G076307 or GRMZM2G068350 or GRMZM2G001079 or GRMZM2G068350 or GRMZM2G025302 or GRMZM2G118959 or GRMZM2G356579 or GRMZM2G118959 or GRMZM2G179504 or GRMZM2G118959 or GRMZM2G103628 or GRMZM2G118959 or GRMZM2G012874 or GRMZM2G118959 or GRMZM2G150302 or GRMZM2G118959 or GRMZM2G150264 or GRMZM2G118959 or GRMZM2G113655 or GRMZM2G118959 or GRMZM2G040630 or GRMZM2G118959 or GRMZM2G037469 or GRMZM2G118959 or GRMZM2G160585 or GRMZM2G118959 or GRMZM2G076307 or GRMZM2G118959 or GRMZM2G001079 or GRMZM2G118959 or GRMZM2G025302 or GRMZM2G356579 or GRMZM2G179504 or GRMZM2G356579 or GRMZM2G103628 or GRMZM2G356579 or GRMZM2G012874 or GRMZM2G356579 or GRMZM2G150302 or GRMZM2G356579 or GRMZM2G150264 or GRMZM2G356579 or GRMZM2G113655 or GRMZM2G356579 or GRMZM2G040630 or GRMZM2G356579 or GRMZM2G037469 or GRMZM2G356579 or GRMZM2G160585 or GRMZM2G356579 or GRMZM2G076307 or GRMZM2G356579 or GRMZM2G001079 or GRMZM2G356579 or GRMZM2G025302 or GRMZM2G179504 or GRMZM2G103628 or GRMZM2G179504 or GRMZM2G012874 or GRMZM2G179504 or GRMZM2G150302 or GRMZM2G179504 or GRMZM2G150264 or GRMZM2G179504 or GRMZM2G113655 or GRMZM2G179504 or GRMZM2G040630 or GRMZM2G179504 or GRMZM2G037469 or GRMZM2G179504 or GRMZM2G160585 or GRMZM2G179504 or GRMZM2G076307 or GRMZM2G179504 or GRMZM2G001079 or GRMZM2G179504 or GRMZM2G025302 or GRMZM2G103628 or GRMZM2G012874 or GRMZM2G103628 or GRMZM2G150302 or GRMZM2G103628 or GRMZM2G150264 or GRMZM2G103628 or GRMZM2G113655 or GRMZM2G103628 or GRMZM2G040630 or GRMZM2G103628 or GRMZM2G037469 or GRMZM2G103628 or GRMZM2G160585 or GRMZM2G103628 or GRMZM2G076307 or GRMZM2G103628 or GRMZM2G001079 or GRMZM2G103628 or GRMZM2G025302 or GRMZM2G012874 or GRMZM2G150302 or GRMZM2G012874 or GRMZM2G150264 or GRMZM2G012874 or GRMZM2G113655 or GRMZM2G012874 or GRMZM2G040630 or GRMZM2G012874 or GRMZM2G037469 or GRMZM2G012874 or GRMZM2G160585 or GRMZM2G012874 or GRMZM2G076307 or GRMZM2G012874 or GRMZM2G001079 or GRMZM2G012874 or GRMZM2G025302 or GRMZM2G150302 or GRMZM2G150264 or GRMZM2G150302 or GRMZM2G113655 or GRMZM2G150302 or GRMZM2G040630 or GRMZM2G150302 or GRMZM2G037469 or GRMZM2G150302 or GRMZM2G160585 or GRMZM2G150302 or GRMZM2G076307 or GRMZM2G150302 or GRMZM2G001079 or GRMZM2G150302 or GRMZM2G025302 or GRMZM2G150264 or GRMZM2G113655 or GRMZM2G150264 or GRMZM2G040630 or GRMZM2G150264 or GRMZM2G037469 or GRMZM2G150264 or GRMZM2G160585 or GRMZM2G150264 or GRMZM2G076307 or GRMZM2G150264 or GRMZM2G001079 or GRMZM2G150264 or GRMZM2G025302 or GRMZM2G113655 or GRMZM2G040630 or GRMZM2G113655 or GRMZM2G037469 or GRMZM2G113655 or GRMZM2G160585 or GRMZM2G113655 or GRMZM2G076307 or GRMZM2G113655 or GRMZM2G001079 or GRMZM2G113655 or GRMZM2G025302 or GRMZM2G040630 or GRMZM2G037469 or GRMZM2G040630 or GRMZM2G160585 or GRMZM2G040630 or GRMZM2G076307 or GRMZM2G040630 or GRMZM2G001079 or GRMZM2G040630 or GRMZM2G025302 or GRMZM2G037469 or GRMZM2G160585 or GRMZM2G037469 or GRMZM2G076307 or GRMZM2G037469 or GRMZM2G001079 or GRMZM2G037469 or GRMZM2G025302 or GRMZM2G160585 or GRMZM2G076307 or GRMZM2G160585 or GRMZM2G001079 or GRMZM2G160585 or GRMZM2G025302 or GRMZM2G076307 or GRMZM2G001079 or GRMZM2G076307 or GRMZM2G025302 or GRMZM2G001079 or GRMZM2G025302

2198. MR00604[c]
   UDP-Glucuronate + 1,4-Beta-D-Xylan -> Glucuronoxylan-D-Glucuronate + UDP  (cytosol)

2199. (fwd) (MR00031[c]_FWD)
   Gal-Gal-Xyl-Proteins + UDP-Glucuronate -> Glca-Gal-Gal-Xyl-Proteins + UDP  (cytosol)
   Genes: GRMZM2G068350 or GRMZM2G118959 or GRMZM2G068350 or GRMZM2G356579 or GRMZM2G068350 or GRMZM2G179504 or GRMZM2G068350 or GRMZM2G103628 or GRMZM2G068350 or GRMZM2G012874 or GRMZM2G068350 or GRMZM2G150302 or GRMZM2G068350 or GRMZM2G150264 or GRMZM2G068350 or GRMZM2G113655 or GRMZM2G068350 or GRMZM2G040630 or GRMZM2G068350 or GRMZM2G037469 or GRMZM2G068350 or GRMZM2G160585 or GRMZM2G068350 or GRMZM2G076307 or GRMZM2G068350 or GRMZM2G001079 or GRMZM2G068350 or GRMZM2G025302 or GRMZM2G118959 or GRMZM2G356579 or GRMZM2G118959 or GRMZM2G179504 or GRMZM2G118959 or GRMZM2G103628 or GRMZM2G118959 or GRMZM2G012874 or GRMZM2G118959 or GRMZM2G150302 or GRMZM2G118959 or GRMZM2G150264 or GRMZM2G118959 or GRMZM2G113655 or GRMZM2G118959 or GRMZM2G040630 or GRMZM2G118959 or GRMZM2G037469 or GRMZM2G118959 or GRMZM2G160585 or GRMZM2G118959 or GRMZM2G076307 or GRMZM2G118959 or GRMZM2G001079 or GRMZM2G118959 or GRMZM2G025302 or GRMZM2G356579 or GRMZM2G179504 or GRMZM2G356579 or GRMZM2G103628 or GRMZM2G356579 or GRMZM2G012874 or GRMZM2G356579 or GRMZM2G150302 or GRMZM2G356579 or GRMZM2G150264 or GRMZM2G356579 or GRMZM2G113655 or GRMZM2G356579 or GRMZM2G040630 or GRMZM2G356579 or GRMZM2G037469 or GRMZM2G356579 or GRMZM2G160585 or GRMZM2G356579 or GRMZM2G076307 or GRMZM2G356579 or GRMZM2G001079 or GRMZM2G356579 or GRMZM2G025302 or GRMZM2G179504 or GRMZM2G103628 or GRMZM2G179504 or GRMZM2G012874 or GRMZM2G179504 or GRMZM2G150302 or GRMZM2G179504 or GRMZM2G150264 or GRMZM2G179504 or GRMZM2G113655 or GRMZM2G179504 or GRMZM2G040630 or GRMZM2G179504 or GRMZM2G037469 or GRMZM2G179504 or GRMZM2G160585 or GRMZM2G179504 or GRMZM2G076307 or GRMZM2G179504 or GRMZM2G001079 or GRMZM2G179504 or GRMZM2G025302 or GRMZM2G103628 or GRMZM2G012874 or GRMZM2G103628 or GRMZM2G150302 or GRMZM2G103628 or GRMZM2G150264 or GRMZM2G103628 or GRMZM2G113655 or GRMZM2G103628 or GRMZM2G040630 or GRMZM2G103628 or GRMZM2G037469 or GRMZM2G103628 or GRMZM2G160585 or GRMZM2G103628 or GRMZM2G076307 or GRMZM2G103628 or GRMZM2G001079 or GRMZM2G103628 or GRMZM2G025302 or GRMZM2G012874 or GRMZM2G150302 or GRMZM2G012874 or GRMZM2G150264 or GRMZM2G012874 or GRMZM2G113655 or GRMZM2G012874 or GRMZM2G040630 or GRMZM2G012874 or GRMZM2G037469 or GRMZM2G012874 or GRMZM2G160585 or GRMZM2G012874 or GRMZM2G076307 or GRMZM2G012874 or GRMZM2G001079 or GRMZM2G012874 or GRMZM2G025302 or GRMZM2G150302 or GRMZM2G150264 or GRMZM2G150302 or GRMZM2G113655 or GRMZM2G150302 or GRMZM2G040630 or GRMZM2G150302 or GRMZM2G037469 or GRMZM2G150302 or GRMZM2G160585 or GRMZM2G150302 or GRMZM2G076307 or GRMZM2G150302 or GRMZM2G001079 or GRMZM2G150302 or GRMZM2G025302 or GRMZM2G150264 or GRMZM2G113655 or GRMZM2G150264 or GRMZM2G040630 or GRMZM2G150264 or GRMZM2G037469 or GRMZM2G150264 or GRMZM2G160585 or GRMZM2G150264 or GRMZM2G076307 or GRMZM2G150264 or GRMZM2G001079 or GRMZM2G150264 or GRMZM2G025302 or GRMZM2G113655 or GRMZM2G040630 or GRMZM2G113655 or GRMZM2G037469 or GRMZM2G113655 or GRMZM2G160585 or GRMZM2G113655 or GRMZM2G076307 or GRMZM2G113655 or GRMZM2G001079 or GRMZM2G113655 or GRMZM2G025302 or GRMZM2G040630 or GRMZM2G037469 or GRMZM2G040630 or GRMZM2G160585 or GRMZM2G040630 or GRMZM2G076307 or GRMZM2G040630 or GRMZM2G001079 or GRMZM2G040630 or GRMZM2G025302 or GRMZM2G037469 or GRMZM2G160585 or GRMZM2G037469 or GRMZM2G076307 or GRMZM2G037469 or GRMZM2G001079 or GRMZM2G037469 or GRMZM2G025302 or GRMZM2G160585 or GRMZM2G076307 or GRMZM2G160585 or GRMZM2G001079 or GRMZM2G160585 or GRMZM2G025302 or GRMZM2G076307 or GRMZM2G001079 or GRMZM2G076307 or GRMZM2G025302 or GRMZM2G001079 or GRMZM2G025302

2200. MR01040[d]
   Poly-Glucosylated-Glycogenins -> 6-Alpha-D--1-4-Alpha-D-Glucano--Glucan  (d)
   Genes: GRMZM2G005298 or iso3 or GRMZM2G005298 or sbe1 or GRMZM2G005298 or GRMZM2G169073 or GRMZM2G005298 or ae1 or GRMZM2G005298 or su1 or GRMZM2G005298 or sbe3 or GRMZM2G005298 or GRMZM2G076508 or iso3 or sbe1 or iso3 or GRMZM2G169073 or iso3 or ae1 or iso3 or su1 or iso3 or sbe3 or iso3 or GRMZM2G076508 or sbe1 or GRMZM2G169073 or sbe1 or ae1 or sbe1 or su1 or sbe1 or sbe3 or sbe1 or GRMZM2G076508 or GRMZM2G169073 or ae1 or GRMZM2G169073 or su1 or GRMZM2G169073 or sbe3 or GRMZM2G169073 or GRMZM2G076508 or ae1 or su1 or ae1 or sbe3 or ae1 or GRMZM2G076508 or su1 or sbe3 or su1 or GRMZM2G076508 or sbe3 or GRMZM2G076508

2201. (fwd) (MR01037[d]_FWD)
   6-Alpha-D--1-4-Alpha-D-Glucano--Glucan -> maltodextrin  (d)
   Genes: su1

2202. (rev) (MR00079[d]_REV)
   maltodextrin + Alpha,Alpha-Trehalose -> Alpha-D-Mannosyl-1,6-(N-Acetyl-Beta-D-Glucosaminyl-1,2-Alpha-D-Mannosyl-1,3)-Beta-D-Mannosyl-R  (d)
   Genes: zpu1 or GRMZM2G103055

2203. (fwd) (MR00079[d]_FWD)
   Alpha-D-Mannosyl-1,6-(N-Acetyl-Beta-D-Glucosaminyl-1,2-Alpha-D-Mannosyl-1,3)-Beta-D-Mannosyl-R -> maltodextrin + Alpha,Alpha-Trehalose  (d)
   Genes: zpu1 or GRMZM2G103055

2204. (rev) (MR00786[d]_REV)
   Cpd1G-1531 + Alpha,Alpha-Trehalose -> Cpd1G-1530 + Alpha,Alpha'-Trehalose 6-Mycolate  (d)

2205. (rev) (MR00779[d]_REV)
   Alpha,Alpha'-Trehalose 6-Mycolate + Orthophosphate -> Cpd1G-768 + H2O  (d)
   Genes: GRMZM2G178546 or GRMZM2G416836 or GRMZM2G178546 or GRMZM2G019898 or GRMZM2G178546 or GRMZM2G019183 or GRMZM2G178546 or ra3 or GRMZM2G178546 or GRMZM5G873594 or GRMZM2G178546 or GRMZM2G112830 or GRMZM2G178546 or GRMZM2G366659 or GRMZM2G178546 or GRMZM2G312521 or GRMZM2G178546 or GRMZM5G836674 or GRMZM2G178546 or GRMZM2G430607 or GRMZM2G178546 or GRMZM2G527891 or GRMZM2G178546 or GRMZM2G099860 or GRMZM2G178546 or GRMZM2G008226 or GRMZM2G416836 or GRMZM2G019898 or GRMZM2G416836 or GRMZM2G019183 or GRMZM2G416836 or ra3 or GRMZM2G416836 or GRMZM5G873594 or GRMZM2G416836 or GRMZM2G112830 or GRMZM2G416836 or GRMZM2G366659 or GRMZM2G416836 or GRMZM2G312521 or GRMZM2G416836 or GRMZM5G836674 or GRMZM2G416836 or GRMZM2G430607 or GRMZM2G416836 or GRMZM2G527891 or GRMZM2G416836 or GRMZM2G099860 or GRMZM2G416836 or GRMZM2G008226 or GRMZM2G019898 or GRMZM2G019183 or GRMZM2G019898 or ra3 or GRMZM2G019898 or GRMZM5G873594 or GRMZM2G019898 or GRMZM2G112830 or GRMZM2G019898 or GRMZM2G366659 or GRMZM2G019898 or GRMZM2G312521 or GRMZM2G019898 or GRMZM5G836674 or GRMZM2G019898 or GRMZM2G430607 or GRMZM2G019898 or GRMZM2G527891 or GRMZM2G019898 or GRMZM2G099860 or GRMZM2G019898 or GRMZM2G008226 or GRMZM2G019183 or ra3 or GRMZM2G019183 or GRMZM5G873594 or GRMZM2G019183 or GRMZM2G112830 or GRMZM2G019183 or GRMZM2G366659 or GRMZM2G019183 or GRMZM2G312521 or GRMZM2G019183 or GRMZM5G836674 or GRMZM2G019183 or GRMZM2G430607 or GRMZM2G019183 or GRMZM2G527891 or GRMZM2G019183 or GRMZM2G099860 or GRMZM2G019183 or GRMZM2G008226 or ra3 or GRMZM5G873594 or ra3 or GRMZM2G112830 or ra3 or GRMZM2G366659 or ra3 or GRMZM2G312521 or ra3 or GRMZM5G836674 or ra3 or GRMZM2G430607 or ra3 or GRMZM2G527891 or ra3 or GRMZM2G099860 or ra3 or GRMZM2G008226 or GRMZM5G873594 or GRMZM2G112830 or GRMZM5G873594 or GRMZM2G366659 or GRMZM5G873594 or GRMZM2G312521 or GRMZM5G873594 or GRMZM5G836674 or GRMZM5G873594 or GRMZM2G430607 or GRMZM5G873594 or GRMZM2G527891 or GRMZM5G873594 or GRMZM2G099860 or GRMZM5G873594 or GRMZM2G008226 or GRMZM2G112830 or GRMZM2G366659 or GRMZM2G112830 or GRMZM2G312521 or GRMZM2G112830 or GRMZM5G836674 or GRMZM2G112830 or GRMZM2G430607 or GRMZM2G112830 or GRMZM2G527891 or GRMZM2G112830 or GRMZM2G099860 or GRMZM2G112830 or GRMZM2G008226 or GRMZM2G366659 or GRMZM2G312521 or GRMZM2G366659 or GRMZM5G836674 or GRMZM2G366659 or GRMZM2G430607 or GRMZM2G366659 or GRMZM2G527891 or GRMZM2G366659 or GRMZM2G099860 or GRMZM2G366659 or GRMZM2G008226 or GRMZM2G312521 or GRMZM5G836674 or GRMZM2G312521 or GRMZM2G430607 or GRMZM2G312521 or GRMZM2G527891 or GRMZM2G312521 or GRMZM2G099860 or GRMZM2G312521 or GRMZM2G008226 or GRMZM5G836674 or GRMZM2G430607 or GRMZM5G836674 or GRMZM2G527891 or GRMZM5G836674 or GRMZM2G099860 or GRMZM5G836674 or GRMZM2G008226 or GRMZM2G430607 or GRMZM2G527891 or GRMZM2G430607 or GRMZM2G099860 or GRMZM2G430607 or GRMZM2G008226 or GRMZM2G527891 or GRMZM2G099860 or GRMZM2G527891 or GRMZM2G008226 or GRMZM2G099860 or GRMZM2G008226

2206. (fwd) (MR00779[d]_FWD)
   Cpd1G-768 + H2O -> Alpha,Alpha'-Trehalose 6-Mycolate + Orthophosphate  (d)
   Genes: GRMZM2G178546 or GRMZM2G416836 or GRMZM2G178546 or GRMZM2G019898 or GRMZM2G178546 or GRMZM2G019183 or GRMZM2G178546 or ra3 or GRMZM2G178546 or GRMZM5G873594 or GRMZM2G178546 or GRMZM2G112830 or GRMZM2G178546 or GRMZM2G366659 or GRMZM2G178546 or GRMZM2G312521 or GRMZM2G178546 or GRMZM5G836674 or GRMZM2G178546 or GRMZM2G430607 or GRMZM2G178546 or GRMZM2G527891 or GRMZM2G178546 or GRMZM2G099860 or GRMZM2G178546 or GRMZM2G008226 or GRMZM2G416836 or GRMZM2G019898 or GRMZM2G416836 or GRMZM2G019183 or GRMZM2G416836 or ra3 or GRMZM2G416836 or GRMZM5G873594 or GRMZM2G416836 or GRMZM2G112830 or GRMZM2G416836 or GRMZM2G366659 or GRMZM2G416836 or GRMZM2G312521 or GRMZM2G416836 or GRMZM5G836674 or GRMZM2G416836 or GRMZM2G430607 or GRMZM2G416836 or GRMZM2G527891 or GRMZM2G416836 or GRMZM2G099860 or GRMZM2G416836 or GRMZM2G008226 or GRMZM2G019898 or GRMZM2G019183 or GRMZM2G019898 or ra3 or GRMZM2G019898 or GRMZM5G873594 or GRMZM2G019898 or GRMZM2G112830 or GRMZM2G019898 or GRMZM2G366659 or GRMZM2G019898 or GRMZM2G312521 or GRMZM2G019898 or GRMZM5G836674 or GRMZM2G019898 or GRMZM2G430607 or GRMZM2G019898 or GRMZM2G527891 or GRMZM2G019898 or GRMZM2G099860 or GRMZM2G019898 or GRMZM2G008226 or GRMZM2G019183 or ra3 or GRMZM2G019183 or GRMZM5G873594 or GRMZM2G019183 or GRMZM2G112830 or GRMZM2G019183 or GRMZM2G366659 or GRMZM2G019183 or GRMZM2G312521 or GRMZM2G019183 or GRMZM5G836674 or GRMZM2G019183 or GRMZM2G430607 or GRMZM2G019183 or GRMZM2G527891 or GRMZM2G019183 or GRMZM2G099860 or GRMZM2G019183 or GRMZM2G008226 or ra3 or GRMZM5G873594 or ra3 or GRMZM2G112830 or ra3 or GRMZM2G366659 or ra3 or GRMZM2G312521 or ra3 or GRMZM5G836674 or ra3 or GRMZM2G430607 or ra3 or GRMZM2G527891 or ra3 or GRMZM2G099860 or ra3 or GRMZM2G008226 or GRMZM5G873594 or GRMZM2G112830 or GRMZM5G873594 or GRMZM2G366659 or GRMZM5G873594 or GRMZM2G312521 or GRMZM5G873594 or GRMZM5G836674 or GRMZM5G873594 or GRMZM2G430607 or GRMZM5G873594 or GRMZM2G527891 or GRMZM5G873594 or GRMZM2G099860 or GRMZM5G873594 or GRMZM2G008226 or GRMZM2G112830 or GRMZM2G366659 or GRMZM2G112830 or GRMZM2G312521 or GRMZM2G112830 or GRMZM5G836674 or GRMZM2G112830 or GRMZM2G430607 or GRMZM2G112830 or GRMZM2G527891 or GRMZM2G112830 or GRMZM2G099860 or GRMZM2G112830 or GRMZM2G008226 or GRMZM2G366659 or GRMZM2G312521 or GRMZM2G366659 or GRMZM5G836674 or GRMZM2G366659 or GRMZM2G430607 or GRMZM2G366659 or GRMZM2G527891 or GRMZM2G366659 or GRMZM2G099860 or GRMZM2G366659 or GRMZM2G008226 or GRMZM2G312521 or GRMZM5G836674 or GRMZM2G312521 or GRMZM2G430607 or GRMZM2G312521 or GRMZM2G527891 or GRMZM2G312521 or GRMZM2G099860 or GRMZM2G312521 or GRMZM2G008226 or GRMZM5G836674 or GRMZM2G430607 or GRMZM5G836674 or GRMZM2G527891 or GRMZM5G836674 or GRMZM2G099860 or GRMZM5G836674 or GRMZM2G008226 or GRMZM2G430607 or GRMZM2G527891 or GRMZM2G430607 or GRMZM2G099860 or GRMZM2G430607 or GRMZM2G008226 or GRMZM2G527891 or GRMZM2G099860 or GRMZM2G527891 or GRMZM2G008226 or GRMZM2G099860 or GRMZM2G008226

2207. (fwd) (MR00786[d]_FWD)
   Cpd1G-1530 + Alpha,Alpha'-Trehalose 6-Mycolate -> Cpd1G-1531 + Alpha,Alpha-Trehalose  (d)

2208. (rev) (MR00787[d]_REV)
   Cpd1G-1532 + Alpha,Alpha-Trehalose -> Cpd1G-1345 + Cpd1G-1530  (d)

2209. (rev) (MR00780[d]_REV)
   Cpd1G-1345 + Orthophosphate -> Cpd1G-771 + H2O  (d)
   Genes: GRMZM2G178546 or GRMZM2G416836 or GRMZM2G178546 or GRMZM2G019898 or GRMZM2G178546 or GRMZM2G019183 or GRMZM2G178546 or ra3 or GRMZM2G178546 or GRMZM5G873594 or GRMZM2G178546 or GRMZM2G112830 or GRMZM2G178546 or GRMZM2G366659 or GRMZM2G178546 or GRMZM2G312521 or GRMZM2G178546 or GRMZM5G836674 or GRMZM2G178546 or GRMZM2G430607 or GRMZM2G178546 or GRMZM2G527891 or GRMZM2G178546 or GRMZM2G099860 or GRMZM2G178546 or GRMZM2G008226 or GRMZM2G416836 or GRMZM2G019898 or GRMZM2G416836 or GRMZM2G019183 or GRMZM2G416836 or ra3 or GRMZM2G416836 or GRMZM5G873594 or GRMZM2G416836 or GRMZM2G112830 or GRMZM2G416836 or GRMZM2G366659 or GRMZM2G416836 or GRMZM2G312521 or GRMZM2G416836 or GRMZM5G836674 or GRMZM2G416836 or GRMZM2G430607 or GRMZM2G416836 or GRMZM2G527891 or GRMZM2G416836 or GRMZM2G099860 or GRMZM2G416836 or GRMZM2G008226 or GRMZM2G019898 or GRMZM2G019183 or GRMZM2G019898 or ra3 or GRMZM2G019898 or GRMZM5G873594 or GRMZM2G019898 or GRMZM2G112830 or GRMZM2G019898 or GRMZM2G366659 or GRMZM2G019898 or GRMZM2G312521 or GRMZM2G019898 or GRMZM5G836674 or GRMZM2G019898 or GRMZM2G430607 or GRMZM2G019898 or GRMZM2G527891 or GRMZM2G019898 or GRMZM2G099860 or GRMZM2G019898 or GRMZM2G008226 or GRMZM2G019183 or ra3 or GRMZM2G019183 or GRMZM5G873594 or GRMZM2G019183 or GRMZM2G112830 or GRMZM2G019183 or GRMZM2G366659 or GRMZM2G019183 or GRMZM2G312521 or GRMZM2G019183 or GRMZM5G836674 or GRMZM2G019183 or GRMZM2G430607 or GRMZM2G019183 or GRMZM2G527891 or GRMZM2G019183 or GRMZM2G099860 or GRMZM2G019183 or GRMZM2G008226 or ra3 or GRMZM5G873594 or ra3 or GRMZM2G112830 or ra3 or GRMZM2G366659 or ra3 or GRMZM2G312521 or ra3 or GRMZM5G836674 or ra3 or GRMZM2G430607 or ra3 or GRMZM2G527891 or ra3 or GRMZM2G099860 or ra3 or GRMZM2G008226 or GRMZM5G873594 or GRMZM2G112830 or GRMZM5G873594 or GRMZM2G366659 or GRMZM5G873594 or GRMZM2G312521 or GRMZM5G873594 or GRMZM5G836674 or GRMZM5G873594 or GRMZM2G430607 or GRMZM5G873594 or GRMZM2G527891 or GRMZM5G873594 or GRMZM2G099860 or GRMZM5G873594 or GRMZM2G008226 or GRMZM2G112830 or GRMZM2G366659 or GRMZM2G112830 or GRMZM2G312521 or GRMZM2G112830 or GRMZM5G836674 or GRMZM2G112830 or GRMZM2G430607 or GRMZM2G112830 or GRMZM2G527891 or GRMZM2G112830 or GRMZM2G099860 or GRMZM2G112830 or GRMZM2G008226 or GRMZM2G366659 or GRMZM2G312521 or GRMZM2G366659 or GRMZM5G836674 or GRMZM2G366659 or GRMZM2G430607 or GRMZM2G366659 or GRMZM2G527891 or GRMZM2G366659 or GRMZM2G099860 or GRMZM2G366659 or GRMZM2G008226 or GRMZM2G312521 or GRMZM5G836674 or GRMZM2G312521 or GRMZM2G430607 or GRMZM2G312521 or GRMZM2G527891 or GRMZM2G312521 or GRMZM2G099860 or GRMZM2G312521 or GRMZM2G008226 or GRMZM5G836674 or GRMZM2G430607 or GRMZM5G836674 or GRMZM2G527891 or GRMZM5G836674 or GRMZM2G099860 or GRMZM5G836674 or GRMZM2G008226 or GRMZM2G430607 or GRMZM2G527891 or GRMZM2G430607 or GRMZM2G099860 or GRMZM2G430607 or GRMZM2G008226 or GRMZM2G527891 or GRMZM2G099860 or GRMZM2G527891 or GRMZM2G008226 or GRMZM2G099860 or GRMZM2G008226